Transport [ce, erm] in Saccharomyces cerevisiae S288C
Subsystem of The Consensus Genome-Scale Metabolic Model of Yeast (hongzhonglu/digital_cell_course), a genome-scale metabolic model of Saccharomyces cerevisiae S288C. It holds 52 reactions and 1 gene.

1. 1-phosphatidyl-1D-myo-inositol (1-16:0, 2-16:1) transport, ER membrane-cell envelope
   1-phosphatidyl-1D-myo-inositol (1-16:0, 2-16:1) [endoplasmic reticulum membrane] <=> 1-phosphatidyl-1D-myo-inositol (1-16:0, 2-16:1) [cell envelope]

2. 1-phosphatidyl-1D-myo-inositol (1-16:1, 2-16:1) transport, ER membrane-cell envelope
   1-phosphatidyl-1D-myo-inositol (1-16:1, 2-16:1) [endoplasmic reticulum membrane] <=> 1-phosphatidyl-1D-myo-inositol (1-16:1, 2-16:1) [cell envelope]

3. 1-phosphatidyl-1D-myo-inositol (1-18:0, 2-16:1) transport, ER membrane-cell envelope
   1-phosphatidyl-1D-myo-inositol (1-18:0, 2-16:1) [endoplasmic reticulum membrane] <=> 1-phosphatidyl-1D-myo-inositol (1-18:0, 2-16:1) [cell envelope]

4. 1-phosphatidyl-1D-myo-inositol (1-18:1, 2-16:1) transport, ER membrane-cell envelope
   1-phosphatidyl-1D-myo-inositol (1-18:1, 2-16:1) [endoplasmic reticulum membrane] <=> 1-phosphatidyl-1D-myo-inositol (1-18:1, 2-16:1) [cell envelope]

5. 1-phosphatidyl-1D-myo-inositol (1-16:0, 2-18:1) transport, ER membrane-cell envelope
   1-phosphatidyl-1D-myo-inositol (1-16:0, 2-18:1) [endoplasmic reticulum membrane] <=> 1-phosphatidyl-1D-myo-inositol (1-16:0, 2-18:1) [cell envelope]

6. 1-phosphatidyl-1D-myo-inositol (1-16:1, 2-18:1) transport, ER membrane-cell envelope
   1-phosphatidyl-1D-myo-inositol (1-16:1, 2-18:1) [endoplasmic reticulum membrane] <=> 1-phosphatidyl-1D-myo-inositol (1-16:1, 2-18:1) [cell envelope]

7. 1-phosphatidyl-1D-myo-inositol (1-18:0, 2-18:1) transport, ER membrane-cell envelope
   1-phosphatidyl-1D-myo-inositol (1-18:0, 2-18:1) [endoplasmic reticulum membrane] <=> 1-phosphatidyl-1D-myo-inositol (1-18:0, 2-18:1) [cell envelope]

8. 1-phosphatidyl-1D-myo-inositol (1-18:1, 2-18:1) transport, ER membrane-cell envelope
   1-phosphatidyl-1D-myo-inositol (1-18:1, 2-18:1) [endoplasmic reticulum membrane] <=> 1-phosphatidyl-1D-myo-inositol (1-18:1, 2-18:1) [cell envelope]

9. phosphatidylcholine (1-16:0, 2-16:1) transport, ER membrane-cell envelope
   phosphatidylcholine (1-16:0, 2-16:1) [endoplasmic reticulum membrane] <=> phosphatidylcholine (1-16:0, 2-16:1) [cell envelope]

10. phosphatidylcholine (1-16:1, 2-16:1) transport, ER membrane-cell envelope
   phosphatidylcholine (1-16:1, 2-16:1) [endoplasmic reticulum membrane] <=> phosphatidylcholine (1-16:1, 2-16:1) [cell envelope]

11. phosphatidylcholine (1-18:0, 2-16:1) transport, ER membrane-cell envelope
   phosphatidylcholine (1-18:0, 2-16:1) [endoplasmic reticulum membrane] <=> phosphatidylcholine (1-18:0, 2-16:1) [cell envelope]

12. phosphatidylcholine (1-18:1, 2-16:1) transport, ER membrane-cell envelope
   phosphatidylcholine (1-18:1, 2-16:1) [endoplasmic reticulum membrane] <=> phosphatidylcholine (1-18:1, 2-16:1) [cell envelope]

13. phosphatidylcholine (1-16:0, 2-18:1) transport, ER membrane-cell envelope
   phosphatidylcholine (1-16:0, 2-18:1) [endoplasmic reticulum membrane] <=> phosphatidylcholine (1-16:0, 2-18:1) [cell envelope]

14. phosphatidylcholine (1-16:1, 2-18:1) transport, ER membrane-cell envelope
   phosphatidylcholine (1-16:1, 2-18:1) [endoplasmic reticulum membrane] <=> phosphatidylcholine (1-16:1, 2-18:1) [cell envelope]

15. phosphatidylcholine (1-18:0, 2-18:1) transport, ER membrane-cell envelope
   phosphatidylcholine (1-18:0, 2-18:1) [endoplasmic reticulum membrane] <=> phosphatidylcholine (1-18:0, 2-18:1) [cell envelope]

16. phosphatidylcholine (1-18:1, 2-18:1) transport, ER membrane-cell envelope
   phosphatidylcholine (1-18:1, 2-18:1) [endoplasmic reticulum membrane] <=> phosphatidylcholine (1-18:1, 2-18:1) [cell envelope]

17. phosphatidyl-L-serine (1-16:0, 2-16:1) transport, ER membrane-cell envelope
   phosphatidyl-L-serine (1-16:0, 2-16:1) [endoplasmic reticulum membrane] <=> phosphatidyl-L-serine (1-16:0, 2-16:1) [cell envelope]
   Genes: NEO1

18. phosphatidyl-L-serine (1-16:1, 2-16:1) transport, ER membrane-cell envelope
   phosphatidyl-L-serine (1-16:1, 2-16:1) [endoplasmic reticulum membrane] <=> phosphatidyl-L-serine (1-16:1, 2-16:1) [cell envelope]
   Genes: NEO1

19. phosphatidyl-L-serine (1-18:0, 2-16:1) transport, ER membrane-cell envelope
   phosphatidyl-L-serine (1-18:0, 2-16:1) [endoplasmic reticulum membrane] <=> phosphatidyl-L-serine (1-18:0, 2-16:1) [cell envelope]
   Genes: NEO1

20. phosphatidyl-L-serine (1-18:1, 2-16:1) transport, ER membrane-cell envelope
   phosphatidyl-L-serine (1-18:1, 2-16:1) [endoplasmic reticulum membrane] <=> phosphatidyl-L-serine (1-18:1, 2-16:1) [cell envelope]
   Genes: NEO1

21. phosphatidyl-L-serine (1-16:0, 2-18:1) transport, ER membrane-cell envelope
   phosphatidyl-L-serine (1-16:0, 2-18:1) [endoplasmic reticulum membrane] <=> phosphatidyl-L-serine (1-16:0, 2-18:1) [cell envelope]
   Genes: NEO1

22. phosphatidyl-L-serine (1-16:1, 2-18:1) transport, ER membrane-cell envelope
   phosphatidyl-L-serine (1-16:1, 2-18:1) [endoplasmic reticulum membrane] <=> phosphatidyl-L-serine (1-16:1, 2-18:1) [cell envelope]
   Genes: NEO1

23. phosphatidyl-L-serine (1-18:0, 2-18:1) transport, ER membrane-cell envelope
   phosphatidyl-L-serine (1-18:0, 2-18:1) [endoplasmic reticulum membrane] <=> phosphatidyl-L-serine (1-18:0, 2-18:1) [cell envelope]
   Genes: NEO1

24. phosphatidyl-L-serine (1-18:1, 2-18:1) transport, ER membrane-cell envelope
   phosphatidyl-L-serine (1-18:1, 2-18:1) [endoplasmic reticulum membrane] <=> phosphatidyl-L-serine (1-18:1, 2-18:1) [cell envelope]
   Genes: NEO1

25. lignoceric acid transport, cell envelope-ER membrane
   lignoceric acid [cell envelope] <=> lignoceric acid [endoplasmic reticulum membrane]
   MetaNetX MNXR128298

26. cerotic acid transport, cell envelope-ER membrane
   cerotic acid [cell envelope] <=> cerotic acid [endoplasmic reticulum membrane]
   MetaNetX MNXR136128

27. phosphatidate (1-16:0, 2-16:1) transport, cell envelope-ER membrane
   phosphatidate (1-16:0, 2-16:1) [cell envelope] <=> phosphatidate (1-16:0, 2-16:1) [endoplasmic reticulum membrane]

28. phosphatidate (1-16:1, 2-16:1) transport, cell envelope-ER membrane
   phosphatidate (1-16:1, 2-16:1) [cell envelope] <=> phosphatidate (1-16:1, 2-16:1) [endoplasmic reticulum membrane]

29. phosphatidate (1-18:0, 2-16:1) transport, cell envelope-ER membrane
   phosphatidate (1-18:0, 2-16:1) [cell envelope] <=> phosphatidate (1-18:0, 2-16:1) [endoplasmic reticulum membrane]

30. phosphatidate (1-18:1, 2-16:1) transport, cell envelope-ER membrane
   phosphatidate (1-18:1, 2-16:1) [cell envelope] <=> phosphatidate (1-18:1, 2-16:1) [endoplasmic reticulum membrane]

31. phosphatidate (1-16:0, 2-18:1) transport, cell envelope-ER membrane
   phosphatidate (1-16:0, 2-18:1) [cell envelope] <=> phosphatidate (1-16:0, 2-18:1) [endoplasmic reticulum membrane]

32. phosphatidate (1-16:1, 2-18:1) transport, cell envelope-ER membrane
   phosphatidate (1-16:1, 2-18:1) [cell envelope] <=> phosphatidate (1-16:1, 2-18:1) [endoplasmic reticulum membrane]

33. phosphatidate (1-18:0, 2-18:1) transport, cell envelope-ER membrane
   phosphatidate (1-18:0, 2-18:1) [cell envelope] <=> phosphatidate (1-18:0, 2-18:1) [endoplasmic reticulum membrane]

34. phosphatidate (1-18:1, 2-18:1) transport, cell envelope-ER membrane
   phosphatidate (1-18:1, 2-18:1) [cell envelope] <=> phosphatidate (1-18:1, 2-18:1) [endoplasmic reticulum membrane]

35. 1-phosphatidyl-1D-myo-inositol 4-phosphate (1-16:0, 2-16:1) transport, cell envelope-ER membrane
   1-phosphatidyl-1D-myo-inositol 4-phosphate (1-16:0, 2-16:1) [cell envelope] <=> 1-phosphatidyl-1D-myo-inositol 4-phosphate (1-16:0, 2-16:1) [endoplasmic reticulum membrane]

36. 1-phosphatidyl-1D-myo-inositol 4-phosphate (1-16:1, 2-16:1) transport, cell envelope-ER membrane
   1-phosphatidyl-1D-myo-inositol 4-phosphate (1-16:1, 2-16:1) [cell envelope] <=> 1-phosphatidyl-1D-myo-inositol 4-phosphate (1-16:1, 2-16:1) [endoplasmic reticulum membrane]

37. 1-phosphatidyl-1D-myo-inositol 4-phosphate (1-18:0, 2-16:1) transport, cell envelope-ER membrane
   1-phosphatidyl-1D-myo-inositol 4-phosphate (1-18:0, 2-16:1) [cell envelope] <=> 1-phosphatidyl-1D-myo-inositol 4-phosphate (1-18:0, 2-16:1) [endoplasmic reticulum membrane]

38. 1-phosphatidyl-1D-myo-inositol 4-phosphate (1-18:1, 2-16:1) transport, cell envelope-ER membrane
   1-phosphatidyl-1D-myo-inositol 4-phosphate (1-18:1, 2-16:1) [cell envelope] <=> 1-phosphatidyl-1D-myo-inositol 4-phosphate (1-18:1, 2-16:1) [endoplasmic reticulum membrane]

39. 1-phosphatidyl-1D-myo-inositol 4-phosphate (1-16:0, 2-18:1) transport, cell envelope-ER membrane
   1-phosphatidyl-1D-myo-inositol 4-phosphate (1-16:0, 2-18:1) [cell envelope] <=> 1-phosphatidyl-1D-myo-inositol 4-phosphate (1-16:0, 2-18:1) [endoplasmic reticulum membrane]

40. 1-phosphatidyl-1D-myo-inositol 4-phosphate (1-16:1, 2-18:1) transport, cell envelope-ER membrane
   1-phosphatidyl-1D-myo-inositol 4-phosphate (1-16:1, 2-18:1) [cell envelope] <=> 1-phosphatidyl-1D-myo-inositol 4-phosphate (1-16:1, 2-18:1) [endoplasmic reticulum membrane]

41. 1-phosphatidyl-1D-myo-inositol 4-phosphate (1-18:0, 2-18:1) transport, cell envelope-ER membrane
   1-phosphatidyl-1D-myo-inositol 4-phosphate (1-18:0, 2-18:1) [cell envelope] <=> 1-phosphatidyl-1D-myo-inositol 4-phosphate (1-18:0, 2-18:1) [endoplasmic reticulum membrane]

42. 1-phosphatidyl-1D-myo-inositol 4-phosphate (1-18:1, 2-18:1) transport, cell envelope-ER membrane
   1-phosphatidyl-1D-myo-inositol 4-phosphate (1-18:1, 2-18:1) [cell envelope] <=> 1-phosphatidyl-1D-myo-inositol 4-phosphate (1-18:1, 2-18:1) [endoplasmic reticulum membrane]

43. 1-phosphatidyl-1D-myo-inositol 4,5-bisphosphate (1-16:0, 2-16:1) transport, cell envelope-ER membrane
   1-phosphatidyl-1D-myo-inositol 4,5-bisphosphate (1-16:0, 2-16:1) [cell envelope] <=> 1-phosphatidyl-1D-myo-inositol 4,5-bisphosphate (1-16:0, 2-16:1) [endoplasmic reticulum membrane]

44. 1-phosphatidyl-1D-myo-inositol 4,5-bisphosphate (1-16:1, 2-16:1) transport, cell envelope-ER membrane
   1-phosphatidyl-1D-myo-inositol 4,5-bisphosphate (1-16:1, 2-16:1) [cell envelope] <=> 1-phosphatidyl-1D-myo-inositol 4,5-bisphosphate (1-16:1, 2-16:1) [endoplasmic reticulum membrane]

45. 1-phosphatidyl-1D-myo-inositol 4,5-bisphosphate (1-18:0, 2-16:1) transport, cell envelope-ER membrane
   1-phosphatidyl-1D-myo-inositol 4,5-bisphosphate (1-18:0, 2-16:1) [cell envelope] <=> 1-phosphatidyl-1D-myo-inositol 4,5-bisphosphate (1-18:0, 2-16:1) [endoplasmic reticulum membrane]

46. 1-phosphatidyl-1D-myo-inositol 4,5-bisphosphate (1-18:1, 2-16:1) transport, cell envelope-ER membrane
   1-phosphatidyl-1D-myo-inositol 4,5-bisphosphate (1-18:1, 2-16:1) [cell envelope] <=> 1-phosphatidyl-1D-myo-inositol 4,5-bisphosphate (1-18:1, 2-16:1) [endoplasmic reticulum membrane]

47. 1-phosphatidyl-1D-myo-inositol 4,5-bisphosphate (1-16:0, 2-18:1) transport, cell envelope-ER membrane
   1-phosphatidyl-1D-myo-inositol 4,5-bisphosphate (1-16:0, 2-18:1) [cell envelope] <=> 1-phosphatidyl-1D-myo-inositol 4,5-bisphosphate (1-16:0, 2-18:1) [endoplasmic reticulum membrane]

48. 1-phosphatidyl-1D-myo-inositol 4,5-bisphosphate (1-16:1, 2-18:1) transport, cell envelope-ER membrane
   1-phosphatidyl-1D-myo-inositol 4,5-bisphosphate (1-16:1, 2-18:1) [cell envelope] <=> 1-phosphatidyl-1D-myo-inositol 4,5-bisphosphate (1-16:1, 2-18:1) [endoplasmic reticulum membrane]

49. 1-phosphatidyl-1D-myo-inositol 4,5-bisphosphate (1-18:0, 2-18:1) transport, cell envelope-ER membrane
   1-phosphatidyl-1D-myo-inositol 4,5-bisphosphate (1-18:0, 2-18:1) [cell envelope] <=> 1-phosphatidyl-1D-myo-inositol 4,5-bisphosphate (1-18:0, 2-18:1) [endoplasmic reticulum membrane]

50. 1-phosphatidyl-1D-myo-inositol 4,5-bisphosphate (1-18:1, 2-18:1) transport, cell envelope-ER membrane
   1-phosphatidyl-1D-myo-inositol 4,5-bisphosphate (1-18:1, 2-18:1) [cell envelope] <=> 1-phosphatidyl-1D-myo-inositol 4,5-bisphosphate (1-18:1, 2-18:1) [endoplasmic reticulum membrane]

51. zymosteryl palmitoleate transport, ER membrane-cell envelope
   zymosteryl palmitoleate [endoplasmic reticulum membrane] <=> zymosteryl palmitoleate [cell envelope]

52. zymosteryl oleate transport, ER membrane-cell envelope
   zymosteryl oleate [endoplasmic reticulum membrane] <=> zymosteryl oleate [cell envelope]